One subsystem of AGORA2 Helicobacter pylori GAM42Ai, a genome-scale metabolic model of Helicobacter pylori GAM42Ai, version 2.01: 8 reactions and 9 genes.
Reactions are grouped by the subsystem they have in other AGORA2 strains.

1. Ferrochelatase, Cytosol
   Fe2+ + Protoporphyrin -> 2 proton + Protoheme  (cytoplasm)
   Genes: HMPREF1424_RS02575

2. glutamate-1-semialdehyde aminotransferase, EC 5.4.3.8
   L-Glutamate 1-semialdehyde <-> 5-Amino-4-oxopentanoate  (cytoplasm)
   Genes: HMPREF1424_RS08035

3. Porphobilinogen Synthase, EC 4.2.1.24
   2 5-Amino-4-oxopentanoate -> 2 Water + proton + Porphobilinogen  (cytoplasm)
   Genes: HMPREF1424_RS07140

4. Hydroxymethylbilane Synthase, EC 2.5.1.61, 4.3.1.8
   Water + 4 Porphobilinogen -> Hydroxymethylbilane + 4 Ammonium  (cytoplasm)
   Genes: WP_001929051.1 or HMPREF1424_RS07690

5. Uroporphyrinogen-Iii Synthase, EC 4.2.1.75
   Hydroxymethylbilane -> Water + Uroporphyrinogen III  (cytoplasm)
   Genes: WP_001930192.1 or HMPREF1424_RS08765

6. Uroporphyrinogen Decarboxylase (Uroporphyrinogen Iii), EC 4.1.1.37
   4 proton + Uroporphyrinogen III -> 4 Carbon dioxide + Coproporphyrinogen III  (cytoplasm)
   Genes: HMPREF1424_RS08430

7. Coproporphyrinogen Oxidase (O2 Required), EC 1.3.3.3
   Coproporphyrinogen III + 2 proton + O2 -> 2 Carbon dioxide + 2 Water + Protoporphyrinogen IX  (cytoplasm)
   Genes: HMPREF1424_RS08755

8. uroporphyrinogen decarboxylase (uroporphyrinogen I), EC 4.1.1.37
   UroporphyrinogenI + 4 proton -> 4 Carbon dioxide + Coproporphyrinogen I  (cytoplasm)
   Genes: HMPREF1424_RS08430

Subsystem: Heme synthesis